BAI-PWY in an organism or community that the file does not name
Subsystem of filtered-Reactions.tbl (DriesClose/Validation-PaRMMoSaHN), a genome-scale metabolic model of an organism or community that the file does not name. It holds 6 reactions and 3 genes.

1. BAI3OXO-OXRED-RXN, EC 1.3.1.115
   NAD + 3-dehydrocholoyl-CoA -> H+ + NADH + 3-dehydro-delta4-choloyl-CoA  (cytosol)
   Genes: KMAKEL_20915 or KMAKEL_21550

2. 3-dehydro-bile acid Δ4,6-reductase, EC 1.3.1.116
   H+ + NADH + 12alpha-Hydroxy-3-oxochola-4,6-dienoate -> NAD + 12-alpha-hydroxy-3 oxochol-4-enoate  (cytosol)
   Genes: KMAKEL_20915 or KMAKEL_21550

3. rxn43871_c0, EC 1.3.1.114
   H+ + NADH + 12-alpha-hydroxy-3 oxochol-4-enoate -> NAD + (5beta,12alpha)-12-hydroxy-3-oxocholan-24-oate  (cytosol)
   Genes: KMAKEL_19230

4. 3-oxocholoyl-CoA 4-desaturase, EC 1.3.1.115
   NAD + 3-dehydrochenodeoxycholoyl-CoA <-> H+ + NADH + 7alpha-hydroxy-3-oxochol-4-en-24-oyl-CoA  (cytosol)
   Genes: KMAKEL_20915 or KMAKEL_21550

5. 3-dehydro-bile acid Δ4,6-reductase, EC 1.3.1.116
   H+ + NADH + 3-oxochol-4,6-dienoate-c0 -> NAD + 3-oxochol-4-en-24-oate-c0  (cytosol)
   Genes: KMAKEL_20915 or KMAKEL_21550

6. 3-dehydro-bile acid Δ4,6-reductase, EC 1.3.1.114
   H+ + NADH + 3-oxochol-4-en-24-oate-c0 -> NAD + 3-Oxo-5beta-cholanate  (cytosol)
   Genes: KMAKEL_19230

Genes: KMAKEL_20915, KMAKEL_21550, KMAKEL_19230